Exopolysaccharide biosynthesis - Neisseria meningitidis 510612 (serogroup A)
KEGG pathway nmx00543
Organism: Neisseria meningitidis 510612 (serogroup A) (Prokaryotes > Bacteria > Betaproteobacteria > Neisseria)
The steps and any description are KEGG's general ones. This genome's genes are matched to them by orthology.
Only part of this genome's gene assignments is listed here.
Class: Metabolism > Glycan biosynthesis and metabolism

## Genes
  cysE (NMA510612_0838): serine O-acetyltransferase [K00640; EC 2.3.1.30]
  algI (NMA510612_1636): alginate O-acetyltransferase complex protein AlgI [K19294]
